# Microbial metabolism in diverse environments - Wansuia hejianensis (part 2 of 2)
KEGG pathway whj01120
Organism: Wansuia hejianensis (Prokaryotes > Bacteria > Clostridia > Wansuia)
Genes are placed on KEGG's reference pathway by orthology. The organism may not use every step.

Further reactions:
  D-Fructose 6-phosphate <=> D-Fructose 1,6-bisphosphate. ATP + D-Fructose 6-phosphate <=> ADP + D-Fructose 1,6-bisphosphate (R00756, EC 2.7.1.11). Catalysed by 6-phosphofructokinase 1: pfkA (H9Q79_10110), pfkA (H9Q79_12280); ATP-dependent phosphofructokinase / diphosphate-dependent phosphofructokinase: H9Q79_04180, H9Q79_06910, H9Q79_09615, H9Q79_15190.
  Oxaloacetate <=> Phosphoenolpyruvate. ATP + Oxaloacetate <=> ADP + Phosphoenolpyruvate + CO2 (R00341, EC 4.1.1.49). Catalysed by phosphoenolpyruvate carboxykinase (ATP): pckA (H9Q79_08070).
  Sulfite <=> Hydrogen sulfide. Hydrogen sulfide + 3 NADP+ + 3 H2O <=> Sulfite + 3 NADPH + 3 H+ (R00858, EC 1.8.1.2). Catalysed by anaerobic sulfite reductase subunit A: asrA (H9Q79_15905).
  Benzyl alcohol <=> Benzaldehyde. Benzyl alcohol + NAD+ <=> Benzaldehyde + NADH + H+ (R01763, EC 1.1.1.90). Catalysed by aryl-alcohol dehydrogenase: H9Q79_14540.
  CO <=> Acetyl-CoA. Acetyl-CoA + Tetrahydrosarcinapterin <=> CoA + 5-Methyl-H4SPT + CO (R10219). Catalysed by acetyl-CoA decarbonylase/synthase, CODH/ACS complex subunit delta: H9Q79_03160; acetyl-CoA decarbonylase/synthase, CODH/ACS complex subunit gamma: H9Q79_03165.
  Acetaldehyde <=> Acetate. Acetaldehyde + NAD+ + H2O <=> Acetate + NADH + H+ (R00710, EC 1.2.1.3). Catalysed by aldehyde dehydrogenase (NAD+): H9Q79_07550.
  Acetylene <=> Ethylene. Acetylene + Reduced ferredoxin + 2 H+ + ATP + H2O <=> Ethylene + Oxidized ferredoxin + ADP + Orthophosphate (R05496, EC 1.18.6.1). Catalysed by nitrogenase iron protein NifH: H9Q79_12955.
  Ethylene glycol <=> Glycolaldehyde. Ethylene glycol + NAD+ <=> Glycolaldehyde + NADH + H+ (R01781, EC 1.1.1.77). Catalysed by lactaldehyde reductase: H9Q79_14950.
  Pyruvate <=> Phosphoenolpyruvate. ATP + Pyruvate <=> ADP + Phosphoenolpyruvate (R00200, EC 2.7.1.40). Catalysed by pyruvate kinase: pyk (H9Q79_16820).
  Pyruvate <=> Acetyl-CoA. Pyruvate + CoA + NAD+ <=> Acetyl-CoA + CO2 + NADH + H+ (R00209, EC 1.2.1.104). Catalysed by dihydrolipoyl dehydrogenase: lpdA (H9Q79_05315), lpdA (H9Q79_06970); pyruvate dehydrogenase E2 component (dihydrolipoyllysine-residue acetyltransferase): H9Q79_05320, H9Q79_06975.
  (S)-3-Hydroxybutanoyl-CoA <=> Acetoacetyl-CoA. (S)-3-Hydroxybutanoyl-CoA + NADP+ <=> Acetoacetyl-CoA + NADPH + H+ (R01976, EC 1.1.1.157). Catalysed by 3-hydroxybutyryl-CoA dehydrogenase: H9Q79_05285.
  L-Glutamate <=> L-Glutamine. 2 L-Glutamate + 2 Oxidized ferredoxin <=> L-Glutamine + 2-Oxoglutarate + 2 Reduced ferredoxin + 2 H+ (R00021, EC 1.4.7.1). Catalysed by glutamate synthase (ferredoxin): gltB (H9Q79_04290).
  L-Glutamate <=> L-Glutamine. 2 L-Glutamate + NADP+ <=> L-Glutamine + 2-Oxoglutarate + NADPH + H+ (R00114, EC 1.4.1.13). Catalysed by glutamate synthase (NADPH) small chain: H9Q79_04295, gltA.
  L-Glutamate <=> 2-Oxoglutarate. L-Glutamate + NAD+ + H2O <=> 2-Oxoglutarate + Ammonia + NADH + H+ (R00243, EC 1.4.1.3). Catalysed by glutamate dehydrogenase (NAD(P)+): H9Q79_02715.
  2-Oxoglutarate <=> Succinyl-CoA. 2-Oxoglutarate + CoA + NAD+ <=> Succinyl-CoA + CO2 + NADH + H+ (R08549, EC 1.2.1.105). Catalysed by dihydrolipoyl dehydrogenase: lpdA.
  L-Glutamate <=> L-Glutamyl-tRNA(Glu). tRNA(Glu) + L-Glutamate + ATP <=> L-Glutamyl-tRNA(Glu) + Diphosphate + AMP (R05578, EC 6.1.1.17). Catalysed by glutamyl-tRNA synthetase: H9Q79_02350.
  L-Glutamyl-tRNA(Glu) <=> (S)-4-Amino-5-oxopentanoate. L-Glutamyl-tRNA(Glu) + NADPH + H+ <=> (S)-4-Amino-5-oxopentanoate + tRNA(Glu) + NADP+ (R04109, EC 1.2.1.70). Catalysed by glutamyl-tRNA reductase: hemA (H9Q79_03980).
  (S)-4-Amino-5-oxopentanoate <=> 5-Aminolevulinate. 5-Aminolevulinate <=> (S)-4-Amino-5-oxopentanoate (R02272, EC 5.4.3.8). Catalysed by glutamate-1-semialdehyde 2,1-aminomutase: hemL (H9Q79_04005), H9Q79_05895, H9Q79_16525.
  5-Aminolevulinate <=> Porphobilinogen. 2 5-Aminolevulinate <=> Porphobilinogen + 2 H2O (R00036, EC 4.2.1.24). Catalysed by porphobilinogen synthase: hemB (H9Q79_04000).
  Porphobilinogen <=> Hydroxymethylbilane. 4 Porphobilinogen + H2O <=> Hydroxymethylbilane + 4 Ammonia (R00084, EC 2.5.1.61). Catalysed by hydroxymethylbilane synthase: hemC (H9Q79_03990).
  Hydroxymethylbilane <=> Uroporphyrinogen III. Hydroxymethylbilane <=> Uroporphyrinogen III + H2O (R03165, EC 4.2.1.75). Catalysed by uroporphyrinogen III methyltransferase / synthase: cobA (H9Q79_03995).
  Uroporphyrinogen III <=> Precorrin 2. 2 S-Adenosyl-L-methionine + Uroporphyrinogen III <=> 2 S-Adenosyl-L-homocysteine + Precorrin 2 (R03194, EC 2.1.1.107). Catalysed by uroporphyrinogen III methyltransferase / synthase: cobA.
  3-Phospho-D-glycerate <=> 3-Phosphonooxypyruvate. 3-Phospho-D-glycerate + NAD+ <=> 3-Phosphonooxypyruvate + NADH + H+ (R01513, EC 1.1.1.95). Catalysed by D-3-phosphoglycerate dehydrogenase / 2-oxoglutarate reductase: H9Q79_02035.
  Glycerone phosphate <=> Methylglyoxal. Glycerone phosphate <=> Methylglyoxal + Orthophosphate (R01016, EC 4.2.3.3). Catalysed by methylglyoxal synthase: mgsA (H9Q79_04600), H9Q79_04940, H9Q79_05035.
  D-Fructose 6-phosphate <=> D-Fructose 1,6-bisphosphate. Diphosphate + D-Fructose 6-phosphate <=> Orthophosphate + D-Fructose 1,6-bisphosphate (R00764, EC 2.7.1.90). Catalysed by ATP-dependent phosphofructokinase / diphosphate-dependent phosphofructokinase: H9Q79_04180, H9Q79_06910, H9Q79_09615, H9Q79_15190.
  D-Ribose 5-phosphate <=> 5-Phospho-alpha-D-ribose 1-diphosphate. ATP + D-Ribose 5-phosphate <=> AMP + 5-Phospho-alpha-D-ribose 1-diphosphate (R01049, EC 2.7.6.1). Catalysed by ribose-phosphate pyrophosphokinase: H9Q79_03095, H9Q79_16105.
  L-Lysine <=> (2R,3R)-3-Methylornithine (R10010, EC 5.4.99.58). Catalysed by methylornithine synthase: pylB (H9Q79_07365).
  (2R,3R)-3-Methylornithine + L-Lysine <=> (2R,3R)-3-Methylornithinyl-N6-lysine. L-Lysine + (2R,3R)-3-Methylornithine + ATP <=> (2R,3R)-3-Methylornithinyl-N6-lysine + Products of ATP breakdown (R10011, EC 6.3.2.59). Catalysed by 3-methylornithine--L-lysine ligase: pylC (H9Q79_07360).
  (2R,3R)-3-Methylornithinyl-N6-lysine <=> (2R,3R)-3-Methylglutamyl-5-semialdehyde-N6-lysine. (2R,3R)-3-Methylornithinyl-N6-lysine + NAD+ + H2O <=> (2R,3R)-3-Methylglutamyl-5-semialdehyde-N6-lysine + Ammonia + NADH + H+ (R10012, EC 1.4.1.-). Catalysed by 3-methylornithyl-N6-L-lysine dehydrogenase: pylD (H9Q79_07355).
  Glutaconyl-1-CoA <=> Crotonoyl-CoA. Glutaconyl-1-CoA <=> Crotonoyl-CoA + CO2 (R03028, EC 1.3.8.6, 7.2.4.5). Catalysed by carboxybiotin decarboxylase: H9Q79_03670, H9Q79_04200; glutaconyl-CoA/methylmalonyl-CoA decarboxylase subunit gamma: H9Q79_04195.
  L-Serine <=> O-Acetyl-L-serine. L-Serine + Acetyl-CoA <=> O-Acetyl-L-serine + CoA (R00586, EC 2.3.1.30). Catalysed by serine O-acetyltransferase: H9Q79_16860.
  Hydrogen sulfide + O-Acetyl-L-serine <=> Acetate + L-Cysteine. O-Acetyl-L-serine + Hydrogen sulfide <=> L-Cysteine + Acetate (R00897, EC 2.5.1.47). Catalysed by cysteine synthase: cysK (H9Q79_07190), cysK (H9Q79_11095), cysK (H9Q79_16370).
  L-Serine <=> 5,10-Methylenetetrahydromethanopterin. L-Serine + 5,6,7,8-Tetrahydromethanopterin <=> 5,10-Methylenetetrahydromethanopterin + Glycine + H2O (R09099, EC 2.1.2.1). Catalysed by glycine hydroxymethyltransferase: H9Q79_16650.
  2-Phospho-D-glycerate <=> 3-Phospho-D-glycerate (R01518, EC 5.4.2.12). Catalysed by 2,3-bisphosphoglycerate-independent phosphoglycerate mutase: H9Q79_02190; 2,3-bisphosphoglycerate-independent phosphoglycerate mutase: H9Q79_15065.
  alpha-D-Glucose 6-phosphate <=> beta-D-Fructose 6-phosphate (R02740, EC 5.3.1.9). Catalysed by glucose-6-phosphate isomerase: H9Q79_13105; glucose-6-phosphate isomerase, archaeal: H9Q79_11505.
  4-Hydroxybenzoate <=> Phenol. 4-Hydroxybenzoate <=> Phenol + CO2 (R01238, EC 4.1.1.61). Catalysed by vanillate/4-hydroxybenzoate decarboxylase subunit C: H9Q79_14530; flavin prenyltransferase: H9Q79_14500; vanillate/4-hydroxybenzoate decarboxylase subunit D: H9Q79_14535.
  Formylmethanofuran <=> Formate. Formylmethanofuran + H2O <=> Formate + Methanofuran (R08060, EC 1.2.7.12). Catalysed by formylmethanofuran dehydrogenase subunit E: H9Q79_16850.
  Methylamine <=> N-Methyl-L-glutamate. Methylamine + L-Glutamate <=> Ammonia + N-Methyl-L-glutamate (R01586, EC 2.1.1.21). Catalysed by methylamine---glutamate N-methyltransferase subunit C: H9Q79_07215.
  2-Dehydro-3-deoxy-D-gluconate <=> (4S)-4,6-Dihydroxy-2,5-dioxohexanoate. 2-Dehydro-3-deoxy-D-gluconate + NAD+ <=> (4S)-4,6-Dihydroxy-2,5-dioxohexanoate + NADH + H+ (R01542, EC 1.1.1.127). Catalysed by 2-dehydro-3-deoxy-D-gluconate 5-dehydrogenase: H9Q79_14810.
  L-Aspartate 4-semialdehyde <=> (2S,4S)-4-Hydroxy-2,3,4,5-tetrahydrodipicolinate. L-Aspartate 4-semialdehyde + Pyruvate <=> (2S,4S)-4-Hydroxy-2,3,4,5-tetrahydrodipicolinate + H2O (R10147, EC 4.3.3.7). Catalysed by 4-hydroxy-tetrahydrodipicolinate synthase: H9Q79_02410, H9Q79_16040, H9Q79_16620.
  Ammonia <=> L-Glutamine. ATP + L-Glutamate + Ammonia <=> ADP + Orthophosphate + L-Glutamine (R00253, EC 6.3.1.2). Catalysed by glutamine synthetase: glnA (H9Q79_04300), H9Q79_08680, glnA (H9Q79_17160).
  (S)-Ureidoglycine <=> (S)-Ureidoglycolate. (S)-Ureidoglycine + H2O <=> (S)-Ureidoglycolate + Ammonia (R05554, EC 3.5.3.26). Catalysed by (S)-ureidoglycine aminohydrolase: H9Q79_07435, H9Q79_07440.
  3'-Phosphoadenylyl sulfate <=> Adenylyl sulfate. 3'-Phosphoadenylyl sulfate + H2O <=> Adenylyl sulfate + Orthophosphate (R00508, EC 3.1.3.7). Catalysed by bifunctional oligoribonuclease and PAP phosphatase NrnA: H9Q79_01865.
  Hydrogen sulfide <=> Sulfite. Sulfite + 3 NADH + 3 H+ <=> Hydrogen sulfide + 3 NAD+ + 3 H2O (R10146). Catalysed by anaerobic sulfite reductase subunit A: asrA.
  Nitrogen <=> Ammonia. 16 ATP + Nitrogen + 8 Reduced ferredoxin + 8 H+ + 16 H2O <=> 16 Orthophosphate + 16 ADP + 8 Oxidized ferredoxin + 2 Ammonia + Hydrogen (R05185, EC 1.18.6.1). Catalysed by nitrogenase iron protein NifH: H9Q79_12955.
  Carbamoyl phosphate <=> Ammonia + CO2. ATP + Ammonia + HCO3- <=> ADP + Carbamoyl phosphate + H2O (R00150, EC 2.7.2.2). Catalysed by carbamate kinase: H9Q79_10840.
  (R)-Lactate <=> Pyruvate. (R)-Lactate + NAD+ <=> Pyruvate + NADH + H+ (R00704, EC 1.1.1.28). Catalysed by D-lactate dehydrogenase: H9Q79_02360.
  Ethanol <=> Acetaldehyde. Ethanol + NADP+ <=> Acetaldehyde + NADPH + H+ (R00746, EC 1.1.1.2). Catalysed by alcohol dehydrogenase (NADP+): H9Q79_17190.
  D-Fructose 1-phosphate <=> Glycerone phosphate. D-Fructose 1-phosphate <=> Glycerone phosphate + D-Glyceraldehyde (R02568, EC 4.1.2.13). Catalysed by fructose-bisphosphate aldolase, class II: H9Q79_05770, fba, H9Q79_12005.
  beta-D-Glucose <=> beta-D-Glucose 6-phosphate. ATP + beta-D-Glucose <=> ADP + beta-D-Glucose 6-phosphate (R01600, EC 2.7.1.2). Catalysed by glucokinase: H9Q79_10175, H9Q79_16095.
  alpha-D-Glucose <=> alpha-D-Glucose 6-phosphate. ATP + alpha-D-Glucose <=> ADP + alpha-D-Glucose 6-phosphate (R01786, EC 2.7.1.2). Catalysed by glucokinase: H9Q79_10175, H9Q79_16095.
  D-Glucose 1-phosphate <=> alpha-D-Glucose 6-phosphate (R00959, EC 5.4.2.2). Catalysed by phosphoglucomutase: H9Q79_11300; phosphomannomutase / phosphoglucomutase: H9Q79_11580.
  Butanoyl-CoA <=> Crotonoyl-CoA. Butanoyl-CoA + FAD <=> FADH2 + Crotonoyl-CoA (R01175, EC 1.3.8.1). Catalysed by butyryl-CoA dehydrogenase: H9Q79_05280, H9Q79_05345.
  2-Deoxy-5-keto-D-gluconic acid <=> 2-Deoxy-5-keto-D-gluconic acid 6-phosphate. 2-Deoxy-5-keto-D-gluconic acid + ATP <=> 2-Deoxy-5-keto-D-gluconic acid 6-phosphate + ADP (R05661, EC 2.7.1.92). Catalysed by 5-dehydro-2-deoxygluconokinase: iolC (H9Q79_11995).
  Benzoyl phosphate <=> Benzoate. Benzoyl phosphate + H2O <=> Benzoate + Orthophosphate (R01421, EC 3.6.1.7). Catalysed by acylphosphatase: H9Q79_06540.
  O-Phospho-L-homoserine <=> L-Threonine. O-Phospho-L-homoserine + H2O <=> L-Threonine + Orthophosphate (R01466, EC 4.2.3.1). Catalysed by threonine synthase: H9Q79_03855.
  L-Threonine <=> Glycine. L-Threonine <=> Glycine + Acetaldehyde (R00751, EC 4.1.2.48). Catalysed by threonine aldolase: H9Q79_11070.
  L-Homoserine <=> L-Aspartate 4-semialdehyde. L-Homoserine + NAD+ <=> L-Aspartate 4-semialdehyde + NADH + H+ (R01773, EC 1.1.1.3). Catalysed by homoserine dehydrogenase: H9Q79_02170, H9Q79_15060.
  L-Homoserine <=> L-Aspartate 4-semialdehyde. L-Homoserine + NADP+ <=> L-Aspartate 4-semialdehyde + NADPH + H+ (R01775, EC 1.1.1.3). Catalysed by homoserine dehydrogenase: H9Q79_02170, H9Q79_15060.
  L-Homoserine <=> O-Succinyl-L-homoserine. Succinyl-CoA + L-Homoserine <=> CoA + O-Succinyl-L-homoserine (R01777, EC 2.3.1.46). Catalysed by homoserine O-succinyltransferase/O-acetyltransferase: metA (H9Q79_06370).
  L-Rhamnose <=> L-Rhamnulose (R02437, EC 5.3.1.14). Catalysed by L-rhamnose isomerase: H9Q79_06765; L-rhamnose isomerase / sugar isomerase: H9Q79_11620.
  L-Rhamnulose <=> L-Rhamnulose 1-phosphate. ATP + L-Rhamnulose <=> ADP + L-Rhamnulose 1-phosphate (R03014, EC 2.7.1.5). Catalysed by rhamnulokinase: rhaB (H9Q79_06770), H9Q79_11590.
  L-Rhamnulose 1-phosphate <=> (S)-Lactaldehyde + Glycerone phosphate. L-Rhamnulose 1-phosphate <=> Glycerone phosphate + (S)-Lactaldehyde (R02263, EC 4.1.2.19). Catalysed by rhamnulose-1-phosphate aldolase: rhaD (H9Q79_03510).
  (S)-Lactate <=> Pyruvate. (S)-Lactate + NAD+ <=> Pyruvate + NADH + H+ (R00703, EC 1.1.1.27). Catalysed by L-lactate dehydrogenase: H9Q79_07045.
  D-Mannonate <=> D-Fructuronate. D-Mannonate + NAD+ <=> D-Fructuronate + NADH + H+ (R02454, EC 1.1.1.57). Catalysed by fructuronate reductase: H9Q79_05865, H9Q79_11985, H9Q79_17645.
  6-Hydroxyhexanoic acid <=> Adipate semialdehyde. 6-Hydroxyhexanoic acid + NADP+ <=> Adipate semialdehyde + NADPH + H+ (R05231, EC 1.1.1.2). Catalysed by alcohol dehydrogenase (NADP+): H9Q79_17190.
  LL-2,6-Diaminoheptanedioate <=> meso-2,6-Diaminoheptanedioate (R02735, EC 5.1.1.7). Catalysed by diaminopimelate epimerase: H9Q79_15220.
  meso-2,6-Diaminoheptanedioate <=> L-Lysine. meso-2,6-Diaminoheptanedioate <=> L-Lysine + CO2 (R00451, EC 4.1.1.20). Catalysed by diaminopimelate decarboxylase: H9Q79_16825.
  4-Hydroxy-3-methoxy-benzaldehyde <=> Vanillate. 4-Hydroxy-3-methoxy-benzaldehyde + NAD+ + H2O <=> Vanillate + NADH + H+ (R05699, EC 1.2.1.67). Catalysed by vanillin dehydrogenase: H9Q79_14645.
  L-Fucose <=> L-Fuculose (R03163, EC 5.3.1.25, 5.3.1.3). Catalysed by L-fucose/D-arabinose isomerase: H9Q79_17145.
  L-Fuculose 1-phosphate <=> (S)-Lactaldehyde + Glycerone phosphate. L-Fuculose 1-phosphate <=> Glycerone phosphate + (S)-Lactaldehyde (R02262, EC 4.1.2.17). Catalysed by L-fuculose-phosphate aldolase: H9Q79_16940.
  Butanal <=> 1-Butanol. Butanal + NADH + H+ <=> 1-Butanol + NAD+ (R03544, EC 1.1.1.-). Catalysed by butanol dehydrogenase: H9Q79_07430.
  Butanal <=> 1-Butanol. Butanal + NADPH + H+ <=> 1-Butanol + NADP+ (R03545, EC 1.1.1.-). Catalysed by butanol dehydrogenase: H9Q79_07430.
  D-Allose 6-phosphate <=> D-Allulose 6-phosphate (R09030, EC 5.3.1.6). Catalysed by ribose 5-phosphate isomerase B: rpiB, H9Q79_10130, H9Q79_12060, H9Q79_15395, H9Q79_17335.
  2-Aminoethylphosphonate <=> Phosphonoacetaldehyde. 2-Aminoethylphosphonate + Pyruvate <=> Phosphonoacetaldehyde + L-Alanine (R04152, EC 2.6.1.37). Catalysed by 2-aminoethylphosphonate-pyruvate transaminase: H9Q79_06330.
  O-Phospho-L-serine <=> 3-Phosphonooxypyruvate. O-Phospho-L-serine + 2-Oxoglutarate <=> 3-Phosphonooxypyruvate + L-Glutamate (R04173, EC 2.6.1.52). Catalysed by phosphoserine aminotransferase: serC (H9Q79_02030).
  2,3,4,5-Tetrahydrodipicolinate <=> (2S,4S)-4-Hydroxy-2,3,4,5-tetrahydrodipicolinate. 2,3,4,5-Tetrahydrodipicolinate + NAD+ + H2O <=> (2S,4S)-4-Hydroxy-2,3,4,5-tetrahydrodipicolinate + NADH + H+ (R04198, EC 1.17.1.8). Catalysed by 4-hydroxy-tetrahydrodipicolinate reductase: H9Q79_16045.
  2,3,4,5-Tetrahydrodipicolinate <=> (2S,4S)-4-Hydroxy-2,3,4,5-tetrahydrodipicolinate. 2,3,4,5-Tetrahydrodipicolinate + NADP+ + H2O <=> (2S,4S)-4-Hydroxy-2,3,4,5-tetrahydrodipicolinate + NADPH + H+ (R04199, EC 1.17.1.8). Catalysed by 4-hydroxy-tetrahydrodipicolinate reductase: H9Q79_16045.
  N-Succinyl-LL-2,6-diaminoheptanedioate <=> N-Succinyl-2-L-amino-6-oxoheptanedioate. N-Succinyl-LL-2,6-diaminoheptanedioate + 2-Oxoglutarate <=> N-Succinyl-2-L-amino-6-oxoheptanedioate + L-Glutamate (R04475, EC 2.6.1.17). Catalysed by acetylornithine/N-succinyldiaminopimelate aminotransferase: H9Q79_08575.
  Chloroacetaldehyde <=> Chloroacetic acid. Chloroacetaldehyde + NAD+ + H2O <=> Chloroacetic acid + NADH + H+ (R05286, EC 1.2.1.3). Catalysed by aldehyde dehydrogenase (NAD+): H9Q79_07550.
  trans-3-Chloroallyl aldehyde <=> trans-3-Chloroacrylic acid. trans-3-Chloroallyl aldehyde + H2O <=> trans-3-Chloroacrylic acid + 2 H+ (R05237, EC 1.2.1.3). Catalysed by aldehyde dehydrogenase (NAD+): H9Q79_07550.
  cis-3-Chloroallyl aldehyde <=> cis-3-Chloroacrylic acid. cis-3-Chloroallyl aldehyde + H2O <=> cis-3-Chloroacrylic acid + 2 H+ (R05238, EC 1.2.1.3). Catalysed by aldehyde dehydrogenase (NAD+): H9Q79_07550.
  Lactoyl-CoA <=> (S)-Lactate. Lactoyl-CoA + Acetate <=> (S)-Lactate + Acetyl-CoA (R05508, EC 2.8.3.1). Catalysed by propionate CoA-transferase: H9Q79_10335.
  D-Mannonate <=> 2-Dehydro-3-deoxy-D-gluconate. D-Mannonate <=> 2-Dehydro-3-deoxy-D-gluconate + H2O (R05606, EC 4.2.1.8). Catalysed by mannonate dehydratase: uxuA (H9Q79_05870), uxuA (H9Q79_11990), uxuA (H9Q79_17640); mannonate dehydratase: H9Q79_14800.
  2,4-Diamino-6-nitrotoluene <=> 2,4-Diamino-6-hydroxylaminotoluene (R08034, EC 1.2.7.4). Catalysed by anaerobic carbon-monoxide dehydrogenase iron sulfur subunit: H9Q79_03490; anaerobic carbon-monoxide dehydrogenase catalytic subunit: cooS.
  Gallate <=> 1,2,3-Trihydroxybenzene. Gallate <=> 1,2,3-Trihydroxybenzene + CO2 (R03247, EC 4.1.1.59). Catalysed by gallate decarboxylase subunit C: H9Q79_14520.

Other genes on the map:
  H9Q79_14060: fucose operon FucU protein [K02431; EC 5.1.3.29]
  H9Q79_17150: fucose isomerase [K02431; EC 5.1.3.29]

Modules complete in this genome:
  Pentose phosphate pathway, non-oxidative phase, fructose-6P => ribose-5P (M00007)
  Phosphate acetyltransferase-acetate kinase pathway, acetyl-CoA => acetate (M00579)
